bin23.mdl (vicru93/Community-scale-metabolic-modelling-in-AD): Sulfur metabolism
Organism: an organism or community that the file does not name
3 reactions and 1 gene.
The model file names no subsystems; reactions are grouped by the subsystem or pathway that their identifiers have in BiGG, VMH, KEGG or MetaCyc, so a group may be only a fragment of its pathway.

1. adenosine 3',5'-bisphosphate,sulfite:oxidized-thioredoxin oxidoreductase (3'-phosphoadenosine-5'-phosphosulfate -forming) (rxn05239_c0), EC 1.8.4.8
   3-phosphoadenylylsulfate + trdrd -> Adenosine 3-5-bisphosphate + H+ + Sulfite + trdox  (cytosol)
   Genes: bin23.fa_assembly.RAST.CDS.401

2. Sulfite:ferricytochrome-c oxidoreductase (rxn00378_c0), EC 1.8.2.1
   2 Cytochrome c3+ + H2O + Sulfite -> 2 Cytochrome c2+ + Sulfate + 3 H+  (cytosol)

3. L-homocysteine hydrogen-sulfide-lyase (deaminating; 2-oxobutanoate-forming) (rxn00949_c0), EC 4.4.1.2
   Homocysteine + H2O -> H2S + NH3 + H+ + 2-Oxobutyrate  (cytosol)